ROS detoxification in Ochrobactrum anthropi ATCC 49188
Subsystem of AGORA2 Ochrobactrum anthropi ATCC 49188, a genome-scale metabolic model of Ochrobactrum anthropi ATCC 49188, version 2.01. It holds 3 reactions and 7 genes.
Reactions are grouped by the subsystem they have in other AGORA2 strains.

reaction | equation | compartment | EC | gene rule | PMID
Superoxide Dismutase | 2 proton + 2 superoxide -> Hydrogen peroxide + O2 | cytoplasm | 1.15.1.1 | g.1468.peg.2017 or g.1468.peg.4636 or g.1468.peg.3632 | -
hydrogen peroxide reductase (thioredoxin) | Hydrogen peroxide + Reduced thioredoxin -> 2 Water + Oxidized thioredoxin | cytoplasm | 1.11.1.7 | g.1468.peg.4072 | -
Hydrogen-Peroxide:Hydrogen-Peroxide Oxidoreductase Ec:1.11.1.6 | 2 Hydrogen peroxide -> 2 Water + O2 | cytoplasm | 1.11.1.6 | g.1468.peg.4583 or g.1468.peg.2838 or g.1468.peg.4677 or g.1468.peg.4583 or g.1468.peg.4677 or g.1468.peg.2838 | -

Genes: g.1468.peg.2017, g.1468.peg.4636, g.1468.peg.3632, g.1468.peg.4072, g.1468.peg.4583, g.1468.peg.2838, g.1468.peg.4677